One subsystem of iLB1027_lipid (pwendering/respiration_modelling), a genome-scale metabolic model of an organism or community that the file does not name: 76 reactions and 52 genes.

- ATP + AMP -> 2 ADP in the cytoplasm. ATP:AMP phosphotransferase (EC 2.7.4.3), encoded by (310126) or (308466) or (302480). Based on homology.
- H+ + H2O + AMP -> NH4+ + IMP in the cytoplasm. AMP deaminase (EC 3.5.4.6), encoded by 301444. Based on homology.
- H2O + NAD+ + IMP -> H+ + NADH + Xanthosine 5'-phosphate in the cytoplasm. IMP dehydrogenase (EC 1.1.1.205), encoded by 309068. Based on homology. doi:10.1073/pnas.0808862106.
- ATP + NH4+ + Xanthosine 5'-phosphate -> 2 H+ + Diphosphate + AMP + GMP in the cytoplasm. GMP synthase (EC 6.3.5.2), encoded by 304055. Based on homology. doi:10.1073/pnas.0808862106.
- 5-Phospho-alpha-D-ribose 1-diphosphate + Guanine <-> Diphosphate + GMP in the cytoplasm. GMP:diphosphate 5-phospho-alpha-D-ribosyltransferase (EC 2.4.2.7), encoded by 310804.
- H2O + GMP <-> Phosphate + Guanosine in the cytoplasm. GMP-5"-nucleotidase (EC 3.1.3.5), encoded by (305003) or (304984). Low confidence in grRule. 309556 similar activity but ER retention signal.
- Phosphate + Guanosine <-> Guanine + alpha-D-Ribose 1-phosphate in the cytoplasm. Purine-nucleoside phosphorylase (Guanosine) (EC 2.4.2.1), encoded by 302029. Reaction from BIGG.
- H+ + H2O + Guanine -> NH4+ + Xanthine in the cytoplasm. Guanine deaminase (EC 3.5.4.3), encoded by 307740. Based on homology.
- 5-Phospho-alpha-D-ribose 1-diphosphate + Xanthine <-> Diphosphate + Xanthosine 5'-phosphate in the cytoplasm. XMP:pyrophosphate phosphoribosyltransferase (EC 2.4.2.8), encoded by 306005.
- H2O + ATP + L-Glutamine + Xanthosine 5'-phosphate -> 2 H+ + Diphosphate + AMP + L-Glutamate + GMP in the cytoplasm. GMP synthase (glutamine-hydrolysing) (EC 6.3.5.2), encoded by 304055. Based on homology. doi:10.1073/pnas.0808862106.
- ATP + GMP -> ADP + GDP in the cytoplasm. ATP:GMP phosphotransferase (EC 2.7.4.8), encoded by (307803) or (301648). No EST evidence.
- H2O + Xanthosine 5'-phosphate -> Phosphate + Xanthosine in the cytoplasm. XMP-5"-nucleotidase (EC 3.1.3.5), encoded by (305003) or (304984). Low confidence in grRule. 309556 similar activity but ER retention signal.
- Phosphate + Xanthosine <-> Xanthine + alpha-D-Ribose 1-phosphate in the cytoplasm. Purine-nucleoside phosphorylase (Xanthosine) (EC 2.4.2.1), encoded by 302029. Reaction from BIGG.
- Phosphate + Adenosine <-> Adenine + alpha-D-Ribose 1-phosphate in the cytoplasm. Purine-nucleoside phosphorylase (Adenosine) (EC 2.4.2.1), encoded by 302029. Reaction from BIGG.
- 5-Phospho-alpha-D-ribose 1-diphosphate + Adenine <-> Diphosphate + AMP in the cytoplasm. AMP:diphosphate phospho-D-ribosyltransferase (EC 2.4.2.7), encoded by 310804.
- Phosphate + Deoxyadenosine <-> Adenine + 2-Deoxy-D-ribose 1-phosphate in the cytoplasm. Purine-nucleoside phosphorylase (Deoxyadenosine) (EC 2.4.2.1), encoded by 302029. Reaction from BIGG.
- Phosphate + Deoxyguanosine <-> Guanine + 2-Deoxy-D-ribose 1-phosphate in the cytoplasm. Purine-nucleoside phosphorylase(Deoxyguanosine) (EC 2.4.2.1), encoded by 302029. Reaction from BIGG.
- Phosphate + Deoxyinosine <-> 2-Deoxy-D-ribose 1-phosphate + Hypoxanthine in the cytoplasm. Purine-nucleoside phosphorylase (Deoxyinosine) (EC 2.4.2.1), encoded by 302029. Reaction from BIGG.
- 5-Phospho-alpha-D-ribose 1-diphosphate + Hypoxanthine <-> Diphosphate + IMP in the cytoplasm. Hypoxanthine phosphoribosyltransferase (EC 2.4.2.8), encoded by 306005.
- GTP + L-Aspartate + IMP -> 2 H+ + Phosphate + GDP + N6-(1,2-Dicarboxyethyl)-AMP in the cytoplasm. Adenylosuccinate synthase (EC 6.3.4.4), encoded by 309797. Based on homology. doi:10.1073/pnas.0808862106.
- N6-(1,2-Dicarboxyethyl)-AMP -> AMP + Fumarate in the cytoplasm. N6-(1,2-dicarboxyethyl)AMP AMP-lyase (fumarate-forming) (EC 4.3.2.2), encoded by 307484.
- (S)-2-[5-Amino-1-(5-phospho-D-ribosyl)imidazole-4-carboxamido]succinate <-> Fumarate + 1-(5'-Phosphoribosyl)-5-amino-4-imidazolecarboxamide in the cytoplasm. 1-(5"-Phosphoribosyl)-5-amino-4-(N-succinocarboxamide)-imidazole AMP-lyase (EC 4.3.2.2), encoded by 307484.
- 10-Formyltetrahydrofolate + 1-(5'-Phosphoribosyl)-5-amino-4-imidazolecarboxamide <-> 5,6,7,8-Tetrahydrofolate + 1-(5'-Phosphoribosyl)-5-formamido-4-imidazolecarboxamide in the cytoplasm. Phosphoribosylaminoimidazolecarboxamide formyltransferase (EC 2.1.2.3), encoded by 307247. Based on sequence similarity to rat. Bifunctional protein 2.1.2.3/3.5.4.10. doi:10.1073/pnas.0808862106.
- 1-(5'-Phosphoribosyl)-5-formamido-4-imidazolecarboxamide <-> H2O + IMP in the cytoplasm. IMP cyclohydrolase (EC 3.5.4.10), encoded by 307247. Based on sequence similarity to rat. Bifunctional protein 2.1.2.3/3.5.4.10. doi:10.1073/pnas.0808862106.
- H2O + IMP -> Phosphate + Inosine in the cytoplasm. IMP-5"-nucleotidase (EC 3.1.3.5), encoded by (305003) or (304984). Low confidence in grRule. 309556 similar activity but ER retention signal.
- Phosphate + Inosine <-> alpha-D-Ribose 1-phosphate + Hypoxanthine in the cytoplasm. Purine-nucleoside phosphorylase (Inosine) (EC 2.4.2.1), encoded by 302029. Reaction from BIGG.
- H2O + NAD+ + Hypoxanthine -> H+ + NADH + Xanthine in the cytoplasm. Hypoxanthine dehydrogenase (EC 1.17.1.4), encoded by 305124.
- H2O + Oxygen + Xanthine -> Hydrogen peroxide + Urate in the cytoplasm. Xanthine dehydrogenase (EC 1.17.3.2), encoded by 305124.
- H2O + Oxygen + Urate -> H+ + Hydrogen peroxide + 5-Hydroxyisourate in the cytoplasm. Urate oxidase (EC 1.7.3.3), encoded by 308803. Might be mitochondrial. Lit: Shah and Syrett, J mar biol Ass UK 64:557-62, 1984.
- H2O + 5-Hydroxyisourate -> 5-Hydroxy-2-oxo-4-ureido-2,5-dihydro-1H-imidazole-5-carboxylate in the cytoplasm. Hydroxyisourate hydrolase (EC 3.5.2.17), encoded by 301017. Based on homology to Aureococcus anophagefferens.
- H+ + 5-Hydroxy-2-oxo-4-ureido-2,5-dihydro-1H-imidazole-5-carboxylate -> CO2 + Allantoin in the cytoplasm. 5-Hydroxy-2-oxo-4-ureido-2,5-dihydro-1H-imidazole-5-carboxylate decarboxylase, spontaneous, no gene assigned. Spontaneous reaction according to KEGG.
- H2O + Allantoin -> H+ + Allantoate in the cytoplasm. (S)-Allantoin amidohydrolase (EC 3.5.2.5), encoded by 310029. Lit: Shah and Syrett, J mar biol Ass UK 64:557-62, 1984.
- H2O + Allantoate <-> Urea + (S)-Ureidoglycolate in the cytoplasm. Allantoate amidinohydrolase (EC 3.5.3.4), encoded by 310197. Lit: Shah and Syrett, J mar biol Ass UK 64:557-62, 1984. urdglyc_c is dead-end metabolite.
- 10-Formyltetrahydrofolate + N1-(5-Phospho-D-ribosyl)glycinamide <-> H+ + 5,6,7,8-Tetrahydrofolate + 5'-Phosphoribosyl-N-formylglycinamide in the cytoplasm. Phosphoribosylglycinamide formyltransferase (EC 2.1.2.2), encoded by 302333. Based on homology to rat. Trifunctional protein GART (6.3.4.13;6.3.3.1;2.1.2.2). doi:10.1073/pnas.0808862106.
- H2O + ATP + L-Glutamine + 5'-Phosphoribosyl-N-formylglycinamide -> H+ + Phosphate + ADP + L-Glutamate + 2-(Formamido)-N1-(5'-phosphoribosyl)acetamidine in the cytoplasm. Phosphoribosylformylglycinamidine synthase (EC 6.3.5.3), encoded by 300908. Based on homology. doi:10.1073/pnas.0808862106.
- ATP + 2-(Formamido)-N1-(5'-phosphoribosyl)acetamidine -> 2 H+ + Phosphate + ADP + 5-Amino-1-(5-phospho-D-ribosyl)imidazole in the cytoplasm. Phosphoribosylformylglycinamidine cyclo-ligase (EC 6.3.3.1), encoded by 302333. Based on homology. Trifunctional protein GART (6.3.4.13;6.3.3.1;2.1.2.2). doi:10.1073/pnas.0808862106.
- H+ + 5-Amino-1-(5-phospho-D-ribosyl)imidazole-4-carboxylate <-> CO2 + 5-Amino-1-(5-phospho-D-ribosyl)imidazole in the cytoplasm. Phosphoribosylaminoimidazole carboxylase (EC 4.1.1.21), encoded by 303388. Based on homology. doi:10.1073/pnas.0808862106.
- GDP + Thioredoxin, reduced -> H2O + Thioredoxin disulfide, oxidized + dGDP in the cytoplasm. 2'-Deoxyguanosine 5'-diphosphate:oxidized-thioredoxin 2'-oxidoreductase (EC 1.17.4.1), encoded by 300705 and 300818 and 308782. Based on homology. 308782 might be chloroplastic.
- H+ + dGDP + Phosphoenolpyruvate -> Pyruvate + dGTP in the cytoplasm. dGTP:Pyruvate 2-O-phosphotransferase (EC 2.7.1.40), encoded by (301920) or (311084) or (300925). Based on homology. 301920 might be nuclear.
- H2O + dGTP -> H+ + Diphosphate + dGMP in the cytoplasm. 2"-Deoxyguanosine 5"-triphosphate diphosphohydrolase (EC 3.6.1.19), encoded by 309324.
- H2O + dGMP <-> Phosphate + Deoxyguanosine in the cytoplasm. 2"-Deoxyguanosine 5"-monophosphate phosphohydrolase (EC 3.1.3.5), encoded by (305003) or (304984). Low confidence in grRule. 309556 similar activity but ER retention signal.
- ATP + dGMP -> ADP + dGDP in the cytoplasm. ATP:dGMP phosphotransferase (EC 2.7.4.8), encoded by (307803) or (301648). No EST evidence.
- ATP + dGDP -> ADP + dGTP in the cytoplasm. ATP:dGDP phosphotransferase (EC 2.7.4.6), encoded by (310484) or (306883). 306996 same activity but mitochondrial targeting signal.
- H+ + GDP + Phosphoenolpyruvate -> Pyruvate + GTP in the cytoplasm. GTP:Pyruvate 2-O-phosphotransferase (EC 2.7.1.40), encoded by (301920) or (311084) or (300925). Based on homology. 301920 might be nuclear.
- ADP + Thioredoxin, reduced -> H2O + Thioredoxin disulfide, oxidized + dADP in the cytoplasm. 2'-Deoxyadenosine 5'-diphosphate:oxidized-thioredoxin 2'-oxidoreductase (EC 1.17.4.1), encoded by 300705 and 300818 and 308782. Based on homology. 308782 might be chloroplastic.
- H+ + Phosphoenolpyruvate + dADP -> Pyruvate + dATP in the cytoplasm. dATP:Pyruvate 2-O-phosphotransferase (EC 2.7.1.40), encoded by (301920) or (311084) or (300925). Based on homology. 301920 might be nuclear.
- ATP + dADP -> ADP + dATP in the cytoplasm. Nucleoside-diphosphate kinase (EC 2.7.4.6), encoded by (310484) or (306883). 310484 bifunctional protein 2.7.4.6/2.7.13.3. 306996 same activity but mitochondrial, 306883 might be chloroplastic.
- H+ + ATP + Sulfate -> Diphosphate + Adenylyl sulfate in the chloroplast. ATP:Sulfate adenylyltransferase, chloroplast (EC 2.7.7.4), encoded by 307112. Lit: doi:10.3390/metabo3020294.
- ATP + L-Aspartate + 5-Amino-1-(5-phospho-D-ribosyl)imidazole-4-carboxylate -> H+ + Phosphate + ADP + (S)-2-[5-Amino-1-(5-phospho-D-ribosyl)imidazole-4-carboxamido]succinate in the cytoplasm. Phosphoribosylaminoimidazolesuccinocarboxamide synthase (EC 6.3.2.6), encoded by 305401. Based on homology. doi:10.1073/pnas.0808862106.
- ATP + dAMP -> ADP + dADP in the cytoplasm. ATP:dAMP phosphotransferase (EC 2.7.4.3), encoded by (310126) or (308466) or (302480). Based on homology.
- ATP + NH4+ + CO2 -> 2 H+ + ADP + Carbamoyl phosphate in the mitochondrion. Carbamate kinase (EC 2.7.2.2), encoded by 305496. Based on homology.
- H2O + L-Glutamine + 5-Phospho-alpha-D-ribose 1-diphosphate -> Diphosphate + L-Glutamate + 5-Phosphoribosylamine in the cytoplasm. 5-Phosphoribosylamine:diphosphate phospho-alpha-D-ribosyltransferase (EC 2.4.2.14), encoded by 303460. No EST evidence for 303460. doi:10.1073/pnas.0808862106.
- ATP + Glycine + 5-Phosphoribosylamine -> H+ + Phosphate + ADP + N1-(5-Phospho-D-ribosyl)glycinamide in the cytoplasm. Phosphoribosylamine-glycine ligase (EC 6.3.4.13), encoded by 302333. Based on homology. Trifunctional protein GART (6.3.4.13;6.3.3.1;2.1.2.2). doi:10.1073/pnas.0808862106.
- H2O + ADP -> H+ + Phosphate + AMP in the cytoplasm. ADP phosphohydrolase (EC 3.6.1.5), encoded by 304114.
- H2O + GDP -> H+ + Phosphate + GMP in the cytoplasm. GDP phosphohydrolase (EC 3.6.1.5), encoded by 304114.
- H2O + GTP -> H+ + Phosphate + GDP in the cytoplasm. GTP phosphohydrolase (EC 3.6.1.5), encoded by 304114.
- H2O + IDP -> H+ + Phosphate + IMP in the cytoplasm. IDP-apyrase (EC 3.6.1.5), encoded by 304114.
- H+ + Phosphate + IDP -> H2O + ITP in the cytoplasm. ITP-apyrase (EC 3.6.1.5), encoded by 304114.
- H2O + ITP -> H+ + Diphosphate + IMP in the cytoplasm. Inosine 5"-triphosphate pyrophosphohydrolase (EC 3.6.1.19), encoded by 309324.
- H2O + AMP -> Phosphate + Adenosine in the cytoplasm. AMP-5"-nucleotidase (EC 3.1.3.5), encoded by (305003) or (304984). Low confidence in grRule. 309556 similar activity but ER retention signal.
- ATP + Adenosine -> H+ + ADP + AMP in the cytoplasm. Adenosine kinase (EC 2.7.1.20), encoded by 311252.
- H+ + H2O + Adenosine -> NH4+ + Inosine in the cytoplasm. Adenosine deaminase (EC 3.5.4.4), encoded by 304556. 311327 same catalytic activity but nuclear location signal.
- H2O + dAMP <-> Phosphate + Deoxyadenosine in the cytoplasm. 2"-Deoxyadenosine 5"-monophosphate phosphohydrolase (EC 3.1.3.5), encoded by (305003) or (304984). Low confidence in grRule. 309556 similar activity but ER retention signal.
- H+ + H2O + Deoxyadenosine -> NH4+ + Deoxyinosine in the cytoplasm. Adenosine deaminase (EC 3.5.4.4), encoded by 304556. 311327 same catalytic activity but nuclear location signal.
- ATP + IDP -> ADP + ITP in the cytoplasm. ATP:IDP phosphotransferase (EC 2.7.4.6), encoded by (310484) or (306883). 306996 same activity but mitochondrial targeting signal.
- ATP + GDP -> ADP + GTP in the cytoplasm. ATP:GDP phosphotransferase (EC 2.7.4.6), encoded by (310484) or (306883). 306996 same activity but mitochondrial targeting signal.
- H2O + GTP -> H+ + Diphosphate + GMP in the cytoplasm. Nucleoside-triphosphate diphosphatase (GTP) (EC 3.6.1.19), encoded by 309324. 309324 might be chloroplastic.
- H+ + ATP + Sulfate -> Diphosphate + Adenylyl sulfate in the cytoplasm. ATP:Sulfate adenylyltransferase (EC 2.7.7.4), encoded by 307974. Based on homology to rat. Might be chloroplastic.
- H2O + P1,P3-Bis(5'-adenosyl) triphosphate -> 2 H+ + ADP + AMP in the cytoplasm. Bis(5"-adenosyl)-triphosphatase (EC 3.6.1.29), encoded by 311504. apppa_c is dead-end, not sure how it is produced.
- H2O + P1,P4-Bis(5'-adenosyl)tetraphosphate -> 2 H+ + 2 ADP in the cytoplasm. Bis(5"-nucleosyl)-tetraphosphatase (symmetrical) (EC 3.6.1.41), encoded by 300313. Low confidence in grRule. ap4a_c is dead-end, not sure how it is produced.
- ATP -> Diphosphate + 3,5-Cyclic AMP in the cytoplasm. Adenylate cyclase (EC 4.6.1.1), encoded by 303427. Based on homology
- H2O + 3,5-Cyclic AMP -> H+ + AMP in the cytoplasm. cAMP phosphodiesterase (EC 3.1.4.53), encoded by 306168. Low confidence in GPR but only camp consuming reaction found.
- GTP -> Diphosphate + 3',5'-Cyclic GMP in the cytoplasm. Guanylate cyclase (EC 4.6.1.2), encoded by (307632) or (304691) or (302071). Proteins might be located in ER. gmp_C is dead-end metabolite. No evidence for conversion into gmp.
- ATP + GTP -> AMP + Guanosine 3'-diphosphate 5'-triphosphate in the cytoplasm. ATP:GTP 3"-diphosphotransferase (EC 2.7.6.5), encoded by 303647.
- H2O + Guanosine 3'-diphosphate 5'-triphosphate <-> H+ + Phosphate + Guanosine 3',5'-bis(diphosphate) in the cytoplasm. Guanosine 3"-diphosphate 5"-triphosphate 5"-phosphohydrolase (EC 3.6.1.11), encoded by 306031. No EST evidence. 306031 has peroxisomal targeting signal.
- H2O + Guanosine 3',5'-bis(diphosphate) -> H+ + Diphosphate + GDP in the cytoplasm. PPGPP phosphohydrolase (EC 3.1.7.2), encoded by 305834. Comparmtentalization might be off, might be mitochondria.

Subsystem: Nucleotide metabolism: Purine metabolism